AGORA2 Helicobacter pylori Hp P 2: Glutathione metabolism
Organism: Helicobacter pylori Hp P 2
8 reactions and 5 genes.
Reactions are grouped by the subsystem they have in other AGORA2 strains.

1. (5-Glutamyl)-peptide:amino-acid 5-glutamyltransferase (5GLUP5T1), EC 2.3.2.2
   L-3-Cyanoalanine + L-glutamate + proton ⇌ gamma-Glutamyl-beta-cyanoalanine + Water  (cytoplasm)
   Genes: AYS64_RS05905

2. (5-Glutamyl)-peptide:amino-acid 5-glutamyltransferase (5GLUP5T2), EC 2.3.2.2
   L-3-Cyanoalanine + L-glutamate + 2 proton → gamma-Glutamyl-3-aminopropiononitrile + Carbon dioxide + Water  (cytoplasm)
   Genes: AYS64_RS05905

3. Alanyl Aminopeptidase (Cys-Gly) (AMPTASECG), EC 3.4.11.1, 3.4.11.2, 3.4.11.23, 3.4.13.-, 3.4.13.18
   L-cysteinylglycine + Water → L-cysteine + Glycine  (cytoplasm)
   Genes: AYS64_RS06860 or AYS64_RS03100

4. Gamma-Glutamylcysteine Synthetase (GLUCYS), EC 6.3.2.2
   ATP + L-cysteine + L-glutamate → ADP + gamma-L-Glutamyl-L-cysteine + proton + hydrogenphosphate  (cytoplasm)

5. Glutathione Synthetase (GTHS), EC 6.3.2.3
   ATP + gamma-L-Glutamyl-L-cysteine + Glycine → ADP + Reduced glutathione + proton + hydrogenphosphate  (cytoplasm)

6. Glutathione:poly(4-glutamyl-cysteinyl)glycine 4-glutamylcysteinyltransferase (PGCGGCT)
   (gamma-Glutamylcysteine)n-glycine + Reduced glutathione ⇌ [Glu(-Cys)]n+1-Gly + Glycine  (cytoplasm)
   Genes: WP_001254484.1

7. Gamma-glutamyltransferase (GGTA), EC 2.3.2.2
   L-cysteinylglycine + L-glutamate → Reduced glutathione + Water  (cytoplasm)
   Genes: AYS64_RS05905

8. trypanothione:hydroperoxide oxidoreductase (TPTHOR)
   N1,N8-Bis(glutathionyl)spermidine + Hydroperoxide ⇌ Water + ROH + Trypanothione disulfide  (cytoplasm)
   Genes: WP_000412977.1

Genes: AYS64_RS05905, AYS64_RS06860, AYS64_RS03100, WP_001254484.1, WP_000412977.1